# Valine Biosynthesis (PW405644)

Organism: Pseudobutyrivibrio ruminis AD2017
Category: Metabolic
Propagated by homology from PW000812

## Description
The pathway of valine biosynthesis starts with pyruvic acid interacting with a hydrogen ion through a acetolactate synthase / acetohydroxybutanoate synthase or a acetohydroxybutanoate synthase / acetolactate synthase resulting in the release of carbon dioxide and (S)-2-acetolactate. The latter compound then interacts with a hydrogen ion through an NADPH driven acetohydroxy acid isomeroreductase resulting in the release of a NADP and an (R) 2,3-dihydroxy-3-methylvalerate. The latter compound is then dehydrated by a dihydroxy acid dehydratase resulting in the release of water and isovaleric acid. Isovaleric acid interacts with an L-glutamic acid through a Valine Transaminase resulting in a oxoglutaric acid and an L-valine. L-valine is then transported into the periplasmic space through a L-valine efflux transporter.